Butanoate metabolism in Ligilactobacillus murinus
Subsystem of Lactobacillus murinus strain UBA3408 (Tjmoutinho/Lactobacillus), a genome-scale metabolic model of Ligilactobacillus murinus. It holds 3 reactions and 2 genes.
The model file names no subsystems; reactions are grouped by the subsystem or pathway that their identifiers have in BiGG, VMH, KEGG or MetaCyc, so a group may be only a fragment of its pathway.

reaction | equation | compartment | EC | gene rule | PMID
(R,R)-Butane-2,3-diol:NAD+ oxidoreductase | NAD + BDOH ⇌ NADH + H+ + ACTN | cytosol | 1.1.1.4 | 1622_._18_._peg_._1234 | -
(R)-Acetoin racemase | ACTN ⇌ (S)-Acetoin | cytosol | 5.1.2.4 | 1622_._18_._peg_._57 | -
Acetoin:NAD+ oxidoreductase | NAD + ACTN ⇌ NADH + H+ + DTYL | cytosol | 1.1.1.-, 1.1.1.304, 1.1.1.5 | 1622_._18_._peg_._1234 | -

Genes: 1622_._18_._peg_._1234, 1622_._18_._peg_._57